One subsystem of Path2Models BMID000000142551, a genome-scale metabolic model of Escherichia coli O104:H4 (strain 2009EL-2050): 6 reactions and 9 genes.
The model assigns no subsystems; reactions are grouped by the KEGG pathway of their KEGG reaction, so a group may be only a fragment of its pathway. Arrows are two-way because the pipeline did not curate directions.

1. Phosphonoacetate phosphonohydrolase, EC 3.11.1.2
   H2O + hydrogen phosphonatoacetate(2-) ⇌ H(+) + acetate + phosphate  (intracellular)
   Genes: O3M_23255

2. acetyl-CoA:demethylphosphinothricin N-acetyltransferase, EC 2.3.1.-
   H(+) + CoA + N-acetyl demethylphosphinothricin ⇌ acetyl-CoA(4-) + demethyl-phosphinothricin  (intracellular)
   Genes: O3M_13215

3. RXN0-6732.c, EC 2.7.8.37
   H(+) + methylphosphonate + ATP ⇌ alpha-D-ribose 1-methylphosphonate 5-triphosphate + adenine  (intracellular)
   Genes: O3M_23285 or O3M_23290 or O3M_23295 or O3M_23310

4. RXN0-6733.c, EC 3.6.1.63
   2 H(+) + diphosphate(3-) + alpha-D-ribose 1-methylphosphonate 5-phosphate ⇌ alpha-D-ribose 1-methylphosphonate 5-triphosphate + H2O  (intracellular)
   Genes: O3M_23315

5. alpha-D-Ribose 1-methylphosphonate 5-phosphate <=> alpha-D-Ribose-1,2-cyclic-phosphate-5-phosphate + Methane, EC 4.7.1.1
   alpha-D-ribose 1-methylphosphonate 5-phosphate ⇌ kegg_C20440 + methane  (intracellular)
   Genes: O3M_23300

6. alpha-D-Ribose-1,2-cyclic-phosphate-5-phosphate + H2O <=> D-Ribose 1,5-bisphosphate, EC 3.1.4.55
   kegg_C20440 + H2O ⇌ alpha-D-ribose 1,5-bisphosphate  (intracellular)
   Genes: O3M_23330

Subsystem: Phosphonate and phosphinate metabolism